One subsystem of EMBL GEMs Nostoc azollae 0708, a genome-scale metabolic model of Nostoc azollae 0708: 3 reactions and 3 genes.
The model file names no subsystems; reactions are grouped by the subsystem or pathway that their identifiers have in BiGG, VMH, KEGG or MetaCyc, so a group may be only a fragment of its pathway.

1. ACP1 FMN, EC 3.1.3.2
   FMN + H2O -> Phosphate + Riboflavin  (cytosol)
   Genes: WP_013191967.1

2. GTP cyclohydrolase II
   GTP + 3 H2O -> Formate + 2 H+ + Diphosphate + 2 5 Diamino 6 hydroxy 4 5 phosphoribosylamino pyrimidine  (cytosol)
   Genes: WP_013190842.1

3. Diaminohydroxyphosphoribosylaminopyrimidine deaminase
   H+ + H2O + 2 5 Diamino 6 hydroxy 4 5 phosphoribosylamino pyrimidine -> 5-Amino-6-(5'-phosphoribosylamino)uracil + Ammonium  (cytosol)
   Genes: WP_013190302.1

Genes: WP_013191967.1, WP_013190302.1, WP_013190842.1

Subsystem: Riboflavin metabolism